A KEGG organism pathway
Organism: Cognaticolwellia beringensis (Prokaryotes > Bacteria > other Gammaproteobacteria > Cognaticolwellia)
Genes are placed on KEGG's reference pathway by orthology. The organism may not use every step.

Reaction sequence 1:
1. Pyruvate => (S)-2-Acetolactate. (S)-2-Acetolactate + CO2 <=> 2 Pyruvate (R00226, EC 2.2.1.6). Catalysed by acetolactate synthase I/II/III large subunit: B5D82_08750, ilvB (B5D82_15645); acetolactate synthase I/III small subunit: B5D82_15640; acetolactate synthase II small subunit: B5D82_08755.
2. (S)-2-Acetolactate <=> 3-Hydroxy-3-methyl-2-oxobutanoic acid (R05071, EC 1.1.1.86). Catalysed by ketol-acid reductoisomerase: B5D82_08735.
3. 3-Hydroxy-3-methyl-2-oxobutanoic acid => (R)-2,3-Dihydroxy-3-methylbutanoate. (R)-2,3-Dihydroxy-3-methylbutanoate + NADP+ <=> 3-Hydroxy-3-methyl-2-oxobutanoic acid + NADPH + H+ (R04440, EC 1.1.1.86). Catalysed by ketol-acid reductoisomerase: B5D82_08735.
- Alternative to steps 2-3: (S)-2-Acetolactate => (R)-2,3-Dihydroxy-3-methylbutanoate. (R)-2,3-Dihydroxy-3-methylbutanoate + NADP+ <=> (S)-2-Acetolactate + NADPH + H+ (R04439, EC 1.1.1.86). Catalysed by ketol-acid reductoisomerase: B5D82_08735.
4. (R)-2,3-Dihydroxy-3-methylbutanoate => 3-Methyl-2-oxobutanoic acid. (R)-2,3-Dihydroxy-3-methylbutanoate <=> 3-Methyl-2-oxobutanoic acid + H2O (R04441, EC 4.2.1.9). Catalysed by dihydroxy-acid dehydratase: B5D82_08765.
5. 3-Methyl-2-oxobutanoic acid <=> L-Valine. L-Valine + 2-Oxoglutarate <=> 3-Methyl-2-oxobutanoic acid + L-Glutamate (R01214, EC 2.6.1.42). Catalysed by branched-chain amino acid aminotransferase: B5D82_08760.
6. New starting compound: 2-Oxobutanoate => (S)-2-Aceto-2-hydroxybutanoate. Pyruvate + 2-Oxobutanoate <=> (S)-2-Aceto-2-hydroxybutanoate + CO2 (R08648, EC 2.2.1.6). Catalysed by acetolactate synthase I/II/III large subunit: B5D82_08750, ilvB; acetolactate synthase I/III small subunit: B5D82_15640; acetolactate synthase II small subunit: B5D82_08755.
7. (S)-2-Aceto-2-hydroxybutanoate <=> (R)-3-Hydroxy-3-methyl-2-oxopentanoate (R05069, EC 1.1.1.86). Catalysed by ketol-acid reductoisomerase: B5D82_08735.
8. (R)-3-Hydroxy-3-methyl-2-oxopentanoate => (R)-2,3-Dihydroxy-3-methylpentanoate. (R)-2,3-Dihydroxy-3-methylpentanoate + NADP+ <=> (R)-3-Hydroxy-3-methyl-2-oxopentanoate + NADPH + H+ (R05068, EC 1.1.1.86). Catalysed by ketol-acid reductoisomerase: B5D82_08735.
9. (R)-2,3-Dihydroxy-3-methylpentanoate => (S)-3-Methyl-2-oxopentanoic acid. (R)-2,3-Dihydroxy-3-methylpentanoate <=> (S)-3-Methyl-2-oxopentanoic acid + H2O (R05070, EC 4.2.1.9). Catalysed by dihydroxy-acid dehydratase: B5D82_08765.
10. (S)-3-Methyl-2-oxopentanoic acid <=> L-Isoleucine. L-Isoleucine + 2-Oxoglutarate <=> (S)-3-Methyl-2-oxopentanoic acid + L-Glutamate (R02199, EC 2.6.1.42). Catalysed by branched-chain amino acid aminotransferase: B5D82_08760.

Reaction sequence 2:
1. L-Aspartate => 4-Phospho-L-aspartate. ATP + L-Aspartate <=> ADP + 4-Phospho-L-aspartate (R00480, EC 2.7.2.4). Catalysed by aspartate kinase: B5D82_18335; bifunctional aspartokinase / homoserine dehydrogenase 1: B5D82_11785; bifunctional aspartokinase / homoserine dehydrogenase 2: B5D82_09880.
2. 4-Phospho-L-aspartate => L-Aspartate 4-semialdehyde. L-Aspartate 4-semialdehyde + Orthophosphate + NADP+ <=> 4-Phospho-L-aspartate + NADPH + H+ (R02291, EC 1.2.1.11). Catalysed by aspartate-semialdehyde dehydrogenase: B5D82_13040.
3. L-Aspartate 4-semialdehyde => (2S,4S)-4-Hydroxy-2,3,4,5-tetrahydrodipicolinate. L-Aspartate 4-semialdehyde + Pyruvate <=> (2S,4S)-4-Hydroxy-2,3,4,5-tetrahydrodipicolinate + H2O (R10147, EC 4.3.3.7). Catalysed by 4-hydroxy-tetrahydrodipicolinate synthase: dapA (B5D82_03850), B5D82_06660.
4. (2S,4S)-4-Hydroxy-2,3,4,5-tetrahydrodipicolinate => 2,3,4,5-Tetrahydrodipicolinate. 2,3,4,5-Tetrahydrodipicolinate + NAD+ + H2O <=> (2S,4S)-4-Hydroxy-2,3,4,5-tetrahydrodipicolinate + NADH + H+ (R04198, EC 1.17.1.8). Catalysed by 4-hydroxy-tetrahydrodipicolinate reductase: B5D82_05630. Alternatively: 2,3,4,5-Tetrahydrodipicolinate + NADP+ + H2O <=> (2S,4S)-4-Hydroxy-2,3,4,5-tetrahydrodipicolinate + NADPH + H+ (R04199, EC 1.17.1.8). Catalysed by 4-hydroxy-tetrahydrodipicolinate reductase: B5D82_05630.
5. 2,3,4,5-Tetrahydrodipicolinate => N-Succinyl-2-L-amino-6-oxoheptanedioate. Succinyl-CoA + 2,3,4,5-Tetrahydrodipicolinate + H2O <=> CoA + N-Succinyl-2-L-amino-6-oxoheptanedioate (R04365, EC 2.3.1.117). Catalysed by 2,3,4,5-tetrahydropyridine-2,6-dicarboxylate N-succinyltransferase: B5D82_06655, dapD (B5D82_16270).
6. N-Succinyl-2-L-amino-6-oxoheptanedioate => N-Succinyl-LL-2,6-diaminoheptanedioate. N-Succinyl-LL-2,6-diaminoheptanedioate + 2-Oxoglutarate <=> N-Succinyl-2-L-amino-6-oxoheptanedioate + L-Glutamate (R04475, EC 2.6.1.17). Catalysed by acetylornithine/N-succinyldiaminopimelate aminotransferase: B5D82_07070.
7. N-Succinyl-LL-2,6-diaminoheptanedioate => LL-2,6-Diaminoheptanedioate. N-Succinyl-LL-2,6-diaminoheptanedioate + H2O <=> Succinate + LL-2,6-Diaminoheptanedioate (R02734, EC 3.5.1.18). Catalysed by succinyl-diaminopimelate desuccinylase: B5D82_19250.
8. LL-2,6-Diaminoheptanedioate <=> meso-2,6-Diaminoheptanedioate (R02735, EC 5.1.1.7). Catalysed by diaminopimelate epimerase: B5D82_08605.
9. meso-2,6-Diaminoheptanedioate => L-Lysine. meso-2,6-Diaminoheptanedioate <=> L-Lysine + CO2 (R00451, EC 4.1.1.20). Catalysed by diaminopimelate decarboxylase: B5D82_06650, lysA (B5D82_08600), B5D82_12890.

Reaction sequence 3 (genes listed for only part of it):
1. L-Aspartate => 4-Phospho-L-aspartate. Reaction R00480 (B5D82_18335, B5D82_11785, B5D82_09880), as in step 1 of reaction sequence 2.
2. 4-Phospho-L-aspartate => L-Aspartate 4-semialdehyde. Reaction R02291 (B5D82_13040), as in step 2 of reaction sequence 2.
3. L-Aspartate 4-semialdehyde => L-Homoserine. L-Homoserine + NAD+ <=> L-Aspartate 4-semialdehyde + NADH + H+ (R01773, EC 1.1.1.3). Catalysed by homoserine dehydrogenase: B5D82_12870; bifunctional aspartokinase / homoserine dehydrogenase 1: B5D82_11785; bifunctional aspartokinase / homoserine dehydrogenase 2: B5D82_09880. Alternatively: L-Homoserine + NADP+ <=> L-Aspartate 4-semialdehyde + NADPH + H+ (R01775, EC 1.1.1.3). Catalysed by homoserine dehydrogenase: B5D82_12870; bifunctional aspartokinase / homoserine dehydrogenase 1: B5D82_11785; bifunctional aspartokinase / homoserine dehydrogenase 2: B5D82_09880.
4. L-Homoserine => O-Succinyl-L-homoserine. Succinyl-CoA + L-Homoserine <=> CoA + O-Succinyl-L-homoserine (R01777, EC 2.3.1.46). Catalysed by homoserine O-succinyltransferase/O-acetyltransferase: B5D82_14175.
5. O-Succinyl-L-homoserine => L-Cystathionine. O-Succinyl-L-homoserine + L-Cysteine <=> L-Cystathionine + Succinate (R03260, EC 2.5.1.48). Catalysed by cystathionine gamma-synthase: metB (B5D82_09875).
6. From the product of step 3: L-Homoserine => O-Phospho-L-homoserine. ATP + L-Homoserine <=> ADP + O-Phospho-L-homoserine (R01771, EC 2.7.1.39). Catalysed by homoserine kinase: B5D82_11790.
7. O-Phospho-L-homoserine => L-Cystathionine. Reaction R13363. No gene is listed for this step.
8. L-Cystathionine => L-Homocysteine. L-Cystathionine + H2O <=> L-Homocysteine + Ammonia + Pyruvate (R01286, EC 4.4.1.13). Catalysed by cysteine-S-conjugate beta-lyase: B5D82_18285.
9. L-Homocysteine => L-Methionine. 5-Methyltetrahydrofolate + L-Homocysteine <=> Tetrahydrofolate + L-Methionine (R00946, EC 2.1.1.13). Catalysed by 5-methyltetrahydrofolate--homocysteine methyltransferase: B5D82_14180. Alternatively: 5-Methyltetrahydropteroyltri-L-glutamate + L-Homocysteine <=> Tetrahydropteroyltri-L-glutamate + L-Methionine (R04405, EC 2.1.1.14). Catalysed by 5-methyltetrahydropteroyltriglutamate--homocysteine methyltransferase: B5D82_13410.

Reaction sequence 4:
1. 5-Phospho-alpha-D-ribose 1-diphosphate => 1-(5-Phospho-D-ribosyl)-ATP. 1-(5-Phospho-D-ribosyl)-ATP + Diphosphate <=> ATP + 5-Phospho-alpha-D-ribose 1-diphosphate (R01071, EC 2.4.2.17). Catalysed by ATP phosphoribosyltransferase: B5D82_16065.
2. 1-(5-Phospho-D-ribosyl)-ATP => Phosphoribosyl-AMP. 1-(5-Phospho-D-ribosyl)-ATP + H2O <=> Phosphoribosyl-AMP + Diphosphate (R04035, EC 3.6.1.31). Catalysed by phosphoribosyl-AMP cyclohydrolase / phosphoribosyl-ATP pyrophosphohydrolase: B5D82_16030.
3. Phosphoribosyl-AMP => 5-(5-Phospho-D-ribosylaminoformimino)-1-(5-phosphoribosyl)-imidazole-4-carboxamide. Phosphoribosyl-AMP + H2O <=> 5-(5-Phospho-D-ribosylaminoformimino)-1-(5-phosphoribosyl)-imidazole-4-carboxamide (R04037, EC 3.5.4.19). Catalysed by phosphoribosyl-AMP cyclohydrolase / phosphoribosyl-ATP pyrophosphohydrolase: B5D82_16030.
4. 5-(5-Phospho-D-ribosylaminoformimino)-1-(5-phosphoribosyl)-imidazole-4-carboxamide <=> N-(5'-Phospho-D-1'-ribulosylformimino)-5-amino-1-(5''-phospho-D-ribosyl)-4-imidazolecarboxamide (R04640, EC 5.3.1.16). Catalysed by phosphoribosylformimino-5-aminoimidazole carboxamide ribotide isomerase: hisA (B5D82_16040).
5. N-(5'-Phospho-D-1'-ribulosylformimino)-5-amino-1-(5''-phospho-D-ribosyl)-4-imidazolecarboxamide => D-erythro-1-(Imidazol-4-yl)glycerol 3-phosphate. N-(5'-Phospho-D-1'-ribulosylformimino)-5-amino-1-(5''-phospho-D-ribosyl)-4-imidazolecarboxamide + L-Glutamine <=> D-erythro-1-(Imidazol-4-yl)glycerol 3-phosphate + 1-(5'-Phosphoribosyl)-5-amino-4-imidazolecarboxamide + L-Glutamate (R04558, EC 4.3.2.10). Catalysed by imidazole glycerol-phosphate synthase subunit HisF: B5D82_16035; imidazole glycerol-phosphate synthase subunit HisH: hisH (B5D82_16045).
6. D-erythro-1-(Imidazol-4-yl)glycerol 3-phosphate => 3-(Imidazol-4-yl)-2-oxopropyl phosphate. D-erythro-1-(Imidazol-4-yl)glycerol 3-phosphate <=> 3-(Imidazol-4-yl)-2-oxopropyl phosphate + H2O (R03457, EC 4.2.1.19). Catalysed by imidazoleglycerol-phosphate dehydratase / histidinol-phosphatase: B5D82_16050.
7. 3-(Imidazol-4-yl)-2-oxopropyl phosphate => L-Histidinol phosphate. L-Histidinol phosphate + 2-Oxoglutarate <=> 3-(Imidazol-4-yl)-2-oxopropyl phosphate + L-Glutamate (R03243, EC 2.6.1.9). Catalysed by histidinol-phosphate aminotransferase: B5D82_10990, B5D82_16055.
8. L-Histidinol phosphate => L-Histidinol. L-Histidinol phosphate + H2O <=> L-Histidinol + Orthophosphate (R03013, EC 3.1.3.15). Catalysed by imidazoleglycerol-phosphate dehydratase / histidinol-phosphatase: B5D82_16050.
9. L-Histidinol => L-Histidinal. L-Histidinol + NAD+ <=> L-Histidinal + NADH + H+ (R03012, EC 1.1.1.23). Catalysed by histidinol dehydrogenase: hisD (B5D82_16060).
10. L-Histidinal => L-Histidine. L-Histidinal + H2O + NAD+ <=> L-Histidine + NADH + H+ (R01163, EC 1.1.1.23). Catalysed by histidinol dehydrogenase: hisD.

Reaction sequence 5:
1. Phosphoenolpyruvate + D-Erythrose 4-phosphate => 2-Dehydro-3-deoxy-D-arabino-heptonate 7-phosphate. Phosphoenolpyruvate + D-Erythrose 4-phosphate + H2O <=> 2-Dehydro-3-deoxy-D-arabino-heptonate 7-phosphate + Orthophosphate (R01826, EC 2.5.1.54). Catalysed by 3-deoxy-7-phosphoheptulonate synthase: B5D82_01100, B5D82_16905, B5D82_18220.
2. 2-Dehydro-3-deoxy-D-arabino-heptonate 7-phosphate => 3-Dehydroquinate. 2-Dehydro-3-deoxy-D-arabino-heptonate 7-phosphate <=> 3-Dehydroquinate + Orthophosphate (R03083, EC 4.2.3.4). Catalysed by 3-dehydroquinate synthase: B5D82_09090.
3. 3-Dehydroquinate => 3-Dehydroshikimate. 3-Dehydroquinate <=> 3-Dehydroshikimate + H2O (R03084, EC 4.2.1.10). Catalysed by 3-dehydroquinate dehydratase II: aroQ (B5D82_10815).
4. 3-Dehydroshikimate => Shikimate. Shikimate + NADP+ <=> 3-Dehydroshikimate + NADPH + H+ (R02413, EC 1.1.1.25). Catalysed by shikimate dehydrogenase: B5D82_08000.
5. Shikimate => Shikimate 3-phosphate. ATP + Shikimate <=> ADP + Shikimate 3-phosphate (R02412, EC 2.7.1.71). Catalysed by shikimate kinase: B5D82_09085.
6. Shikimate 3-phosphate => 5-O-(1-Carboxyvinyl)-3-phosphoshikimate. Phosphoenolpyruvate + Shikimate 3-phosphate <=> Orthophosphate + 5-O-(1-Carboxyvinyl)-3-phosphoshikimate (R03460, EC 2.5.1.19). Catalysed by 3-phosphoshikimate 1-carboxyvinyltransferase: aroA (B5D82_16855).
7. 5-O-(1-Carboxyvinyl)-3-phosphoshikimate => Chorismate. 5-O-(1-Carboxyvinyl)-3-phosphoshikimate <=> Chorismate + Orthophosphate (R01714, EC 4.2.3.5). Catalysed by chorismate synthase: B5D82_02090.

Reaction sequence 6:
1. Chorismate => Anthranilate. Chorismate + Ammonia <=> Anthranilate + Pyruvate + H2O (R00985, EC 4.1.3.27). Catalysed by anthranilate synthase component I: B5D82_15705; anthranilate synthase component II: B5D82_15700. Alternatively: Chorismate + L-Glutamine <=> Anthranilate + Pyruvate + L-Glutamate (R00986, EC 4.1.3.27). Catalysed by anthranilate synthase component I: B5D82_15705; anthranilate synthase component II: B5D82_15700.
2. Anthranilate => N-(5-Phospho-D-ribosyl)anthranilate. N-(5-Phospho-D-ribosyl)anthranilate + Diphosphate <=> Anthranilate + 5-Phospho-alpha-D-ribose 1-diphosphate (R01073, EC 2.4.2.18). Catalysed by anthranilate phosphoribosyltransferase: trpD (B5D82_15695).
3. N-(5-Phospho-D-ribosyl)anthranilate <=> 1-(2-Carboxyphenylamino)-1-deoxy-D-ribulose 5-phosphate (R03509, EC 5.3.1.24). Catalysed by indole-3-glycerol phosphate synthase / phosphoribosylanthranilate isomerase: B5D82_15690.
4. 1-(2-Carboxyphenylamino)-1-deoxy-D-ribulose 5-phosphate => Indoleglycerol phosphate. 1-(2-Carboxyphenylamino)-1-deoxy-D-ribulose 5-phosphate <=> Indoleglycerol phosphate + CO2 + H2O (R03508, EC 4.1.1.48). Catalysed by indole-3-glycerol phosphate synthase / phosphoribosylanthranilate isomerase: B5D82_15690.
5. Indoleglycerol phosphate => L-Tryptophan. L-Serine + Indoleglycerol phosphate <=> L-Tryptophan + D-Glyceraldehyde 3-phosphate + H2O (R02722, EC 4.2.1.20). Catalysed by tryptophan synthase alpha chain: B5D82_15680; tryptophan synthase beta chain: trpB (B5D82_15685).

Reaction sequence 7:
1. Glycerone phosphate <=> D-Glyceraldehyde 3-phosphate. D-Glyceraldehyde 3-phosphate <=> Glycerone phosphate (R01015, EC 5.3.1.1). Catalysed by triosephosphate isomerase (TIM): B5D82_05680.
2. D-Glyceraldehyde 3-phosphate <=> 3-Phospho-D-glyceroyl phosphate. D-Glyceraldehyde 3-phosphate + Orthophosphate + NAD+ <=> 3-Phospho-D-glyceroyl phosphate + NADH + H+ (R01061, EC 1.2.1.12). Catalysed by glyceraldehyde 3-phosphate dehydrogenase (phosphorylating): gap (B5D82_17045), gap (B5D82_17055).
3. 3-Phospho-D-glyceroyl phosphate <=> 3-Phospho-D-glycerate. ATP + 3-Phospho-D-glycerate <=> ADP + 3-Phospho-D-glyceroyl phosphate (R01512, EC 2.7.2.3). Catalysed by phosphoglycerate kinase: pgk (B5D82_01430).
4. 3-Phospho-D-glycerate <=> 2-Phospho-D-glycerate. 2-Phospho-D-glycerate <=> 3-Phospho-D-glycerate (R01518, EC 5.4.2.11, 5.4.2.12). Catalysed by 2,3-bisphosphoglycerate-dependent phosphoglycerate mutase: B5D82_10630; 2,3-bisphosphoglycerate-independent phosphoglycerate mutase: B5D82_09690.
5. 2-Phospho-D-glycerate <=> Phosphoenolpyruvate. 2-Phospho-D-glycerate <=> Phosphoenolpyruvate + H2O (R00658, EC 4.2.1.11). Catalysed by enolase 1/2/3: B5D82_02985.
6. Phosphoenolpyruvate => Pyruvate. ATP + Pyruvate <=> ADP + Phosphoenolpyruvate (R00200, EC 2.7.1.40). Catalysed by pyruvate kinase: pyk (B5D82_17005).

Reaction sequence 8:
1. L-Glutamate => N-Acetyl-L-glutamate. Acetyl-CoA + L-Glutamate <=> CoA + N-Acetyl-L-glutamate (R00259, EC 2.3.1.1). Catalysed by argininosuccinate lyase / amino-acid N-acetyltransferase: argH (B5D82_09140); amino-acid N-acetyltransferase: B5D82_09145.
2. N-Acetyl-L-glutamate => N-Acetyl-L-glutamate 5-phosphate. ATP + N-Acetyl-L-glutamate <=> ADP + N-Acetyl-L-glutamate 5-phosphate (R02649, EC 2.7.2.8). Catalysed by acetylglutamate kinase: argB (B5D82_09125).
3. N-Acetyl-L-glutamate 5-phosphate => N-Acetyl-L-glutamate 5-semialdehyde. N-Acetyl-L-glutamate 5-semialdehyde + Orthophosphate + NADP+ <=> N-Acetyl-L-glutamate 5-phosphate + NADPH + H+ (R03443, EC 1.2.1.38). Catalysed by N-acetyl-gamma-glutamyl-phosphate reductase: B5D82_09120.
4. N-Acetyl-L-glutamate 5-semialdehyde => N-Acetylornithine. N-Acetylornithine + 2-Oxoglutarate <=> N-Acetyl-L-glutamate 5-semialdehyde + L-Glutamate (R02283, EC 2.6.1.11). Catalysed by acetylornithine/N-succinyldiaminopimelate aminotransferase: B5D82_07070.
5. N-Acetylornithine => L-Ornithine. N-Acetylornithine + H2O <=> Acetate + L-Ornithine (R00669, EC 3.5.1.16). Catalysed by acetylornithine deacetylase: B5D82_09115.

Reaction sequence 9:
1. D-Fructose 6-phosphate + D-Glyceraldehyde 3-phosphate <=> D-Erythrose 4-phosphate + D-Xylulose 5-phosphate (R01067, EC 2.2.1.1). Catalysed by transketolase: tkt (B5D82_01440).
2. D-Erythrose 4-phosphate + D-Fructose 6-phosphate <=> Sedoheptulose 7-phosphate + D-Glyceraldehyde 3-phosphate. Sedoheptulose 7-phosphate + D-Glyceraldehyde 3-phosphate <=> D-Erythrose 4-phosphate + D-Fructose 6-phosphate (R08575, EC 2.2.1.2). Catalysed by transaldolase: tal (B5D82_02640).
3. Sedoheptulose 7-phosphate + D-Glyceraldehyde 3-phosphate <=> D-Ribose 5-phosphate + D-Xylulose 5-phosphate (R01641, EC 2.2.1.1). Catalysed by transketolase: tkt.
4. D-Xylulose 5-phosphate <=> D-Ribulose 5-phosphate. D-Ribulose 5-phosphate <=> D-Xylulose 5-phosphate (R01529, EC 5.1.3.1). Catalysed by ribulose-phosphate 3-epimerase: B5D82_09890.
5. D-Ribulose 5-phosphate <=> D-Ribose 5-phosphate. D-Ribose 5-phosphate <=> D-Ribulose 5-phosphate (R01056, EC 5.3.1.6). Catalysed by ribose 5-phosphate isomerase A: B5D82_01790.

Reaction sequence 10:
1. Oxaloacetate + Acetyl-CoA => Citrate. Citrate + CoA <=> Acetyl-CoA + H2O + Oxaloacetate (R00351, EC 2.3.3.1, 2.3.3.5). Catalysed by citrate synthase: B5D82_16605; 2-methylcitrate synthase: B5D82_18470.
2. Citrate => Isocitrate. Citrate <=> cis-Aconitate + H2O (R01325, EC 4.2.1.3). Catalysed by aconitate hydratase: acnA (B5D82_12355); aconitate hydratase 2 / 2-methylisocitrate dehydratase: B5D82_00540, acnB (B5D82_00545). Then: Isocitrate <=> cis-Aconitate + H2O (R01900, EC 4.2.1.3). Catalysed by aconitate hydratase: acnA; aconitate hydratase 2 / 2-methylisocitrate dehydratase: B5D82_00540, acnB. Alternatively: Citrate <=> Isocitrate (R01324, EC 4.2.1.3). Catalysed by aconitate hydratase: acnA; aconitate hydratase 2 / 2-methylisocitrate dehydratase: B5D82_00540, acnB.
3. Isocitrate => 2-Oxoglutarate. Isocitrate + NADP+ <=> Oxalosuccinate + NADPH + H+ (R01899, EC 1.1.1.42). Catalysed by isocitrate dehydrogenase: B5D82_18150, B5D82_18155. Then: Oxalosuccinate <=> 2-Oxoglutarate + CO2 (R00268, EC 1.1.1.42). Catalysed by isocitrate dehydrogenase: B5D82_18150, B5D82_18155. Alternatively: Isocitrate + NADP+ <=> 2-Oxoglutarate + CO2 + NADPH + H+ (R00267, EC 1.1.1.42). Catalysed by isocitrate dehydrogenase: B5D82_18150, B5D82_18155. Alternatively: Isocitrate + NAD+ <=> 2-Oxoglutarate + CO2 + NADH + H+ (R00709, EC 1.1.1.41). Catalysed by isocitrate dehydrogenase (NAD+): B5D82_16155.

Reaction sequence 11:
1. 3-Phospho-D-glycerate <=> 3-Phosphonooxypyruvate. 3-Phospho-D-glycerate + NAD+ <=> 3-Phosphonooxypyruvate + NADH + H+ (R01513, EC 1.1.1.95). Catalysed by D-3-phosphoglycerate dehydrogenase / 2-oxoglutarate reductase: B5D82_01785.
2. 3-Phosphonooxypyruvate <=> O-Phospho-L-serine. O-Phospho-L-serine + 2-Oxoglutarate <=> 3-Phosphonooxypyruvate + L-Glutamate (R04173, EC 2.6.1.52). Catalysed by phosphoserine aminotransferase: B5D82_16850.
3. O-Phospho-L-serine => L-Serine. O-Phospho-L-serine + H2O <=> L-Serine + Orthophosphate (R00582, EC 3.1.3.3). Catalysed by phosphoserine phosphatase: serB (B5D82_14225).

Reaction sequence 12:
1. L-Glutamate => L-Glutamyl 5-phosphate. ATP + L-Glutamate <=> ADP + L-Glutamyl 5-phosphate (R00239, EC 2.7.2.11). Catalysed by glutamate 5-kinase: proB (B5D82_08690), proB (B5D82_13845).
2. L-Glutamyl 5-phosphate => L-Glutamate 5-semialdehyde. L-Glutamate 5-semialdehyde + Orthophosphate + NADP+ <=> L-Glutamyl 5-phosphate + NADPH + H+ (R03313, EC 1.2.1.41). Catalysed by glutamate-5-semialdehyde dehydrogenase: B5D82_13835.
3. L-Glutamate 5-semialdehyde => (S)-1-Pyrroline-5-carboxylate. L-Glutamate 5-semialdehyde <=> (S)-1-Pyrroline-5-carboxylate + H2O (R03314). Non-enzymatic.
4. (S)-1-Pyrroline-5-carboxylate => L-Proline. L-Proline + NADP+ <=> (S)-1-Pyrroline-5-carboxylate + NADPH + H+ (R01251, EC 1.5.1.2). Catalysed by pyrroline-5-carboxylate reductase: B5D82_03920, B5D82_13840.

Reaction sequence 13:
1. Carbamoyl phosphate + L-Ornithine => L-Citrulline. Carbamoyl phosphate + L-Ornithine <=> Orthophosphate + L-Citrulline (R01398, EC 2.1.3.3). Catalysed by ornithine carbamoyltransferase: B5D82_09130.
2. L-Citrulline + L-Aspartate => N-(L-Arginino)succinate. ATP + L-Citrulline + L-Aspartate <=> AMP + Diphosphate + N-(L-Arginino)succinate (R01954, EC 6.3.4.5). Catalysed by argininosuccinate synthase: B5D82_09135.
3. N-(L-Arginino)succinate => L-Arginine + Fumarate. N-(L-Arginino)succinate <=> Fumarate + L-Arginine (R01086, EC 4.3.2.1). Catalysed by argininosuccinate lyase / amino-acid N-acetyltransferase: argH.

Reaction sequence 14:
1. L-Serine => O-Acetyl-L-serine. L-Serine + Acetyl-CoA <=> O-Acetyl-L-serine + CoA (R00586, EC 2.3.1.30). Catalysed by serine O-acetyltransferase: cysE (B5D82_02420), B5D82_09510.
2. O-Acetyl-L-serine + Hydrogen sulfide => L-Cysteine. O-Acetyl-L-serine + Hydrogen sulfide <=> L-Cysteine + Acetate (R00897, EC 2.5.1.47). Catalysed by cysteine synthase: cysK (B5D82_19700).

Reaction sequence 15:
1. Chorismate <=> Prephenate (R01715, EC 5.4.99.5). Catalysed by chorismate mutase / prephenate dehydratase: B5D82_01140; chorismate mutase / prephenate dehydrogenase: B5D82_01105.
2. Prephenate => Phenylpyruvate. Prephenate <=> Phenylpyruvate + H2O + CO2 (R01373, EC 4.2.1.51). Catalysed by chorismate mutase / prephenate dehydratase: B5D82_01140.
3. Phenylpyruvate => L-Phenylalanine. L-Phenylalanine + 2-Oxoglutarate <=> Phenylpyruvate + L-Glutamate (R00694, EC 2.6.1.1, 2.6.1.9). Catalysed by aspartate aminotransferase: B5D82_08870; histidinol-phosphate aminotransferase: B5D82_10990, B5D82_16055.

Reaction sequence 16:
1. Chorismate => Prephenate. Reaction R01715 (B5D82_01140, B5D82_01105), as in step 1 of reaction sequence 15.
2. Prephenate => 3-(4-Hydroxyphenyl)pyruvate. Prephenate + NAD+ <=> 3-(4-Hydroxyphenyl)pyruvate + CO2 + NADH + H+ (R01728, EC 1.3.1.12). Catalysed by chorismate mutase / prephenate dehydrogenase: B5D82_01105.
3. 3-(4-Hydroxyphenyl)pyruvate => L-Tyrosine. L-Tyrosine + 2-Oxoglutarate <=> 3-(4-Hydroxyphenyl)pyruvate + L-Glutamate (R00734, EC 2.6.1.1, 2.6.1.9). Catalysed by aspartate aminotransferase: B5D82_08870; histidinol-phosphate aminotransferase: B5D82_10990, B5D82_16055.

Reaction sequence 17 (genes listed for only part of it):
1. Pyruvate => (R)-2-Methylmalate. Reaction R07399. No gene is listed for this step.
2. (R)-2-Methylmalate => 2-Methylmaleate. (R)-2-Methylmalate <=> 2-Methylmaleate + H2O (R03896, EC 4.2.1.35). Catalysed by 3-isopropylmalate/(R)-2-methylmalate dehydratase large subunit: leuC (B5D82_12525); 3-isopropylmalate/(R)-2-methylmalate dehydratase small subunit: leuD (B5D82_12520).
3. 2-Methylmaleate => D-erythro-3-Methylmalate. 2-Methylmaleate + H2O <=> D-erythro-3-Methylmalate (R03898, EC 4.2.1.35). Catalysed by 3-isopropylmalate/(R)-2-methylmalate dehydratase large subunit: leuC; 3-isopropylmalate/(R)-2-methylmalate dehydratase small subunit: leuD.
4. D-erythro-3-Methylmalate => 2-Oxobutanoate. 2-Oxobutanoate + CO2 + NADH + H+ <=> D-erythro-3-Methylmalate + NAD+ (R00994, EC 1.1.1.85). Catalysed by 3-isopropylmalate dehydrogenase: leuB (B5D82_12530).

Reaction sequence 18 (genes listed for only part of it):
1. D-Ribulose 5-phosphate + Formaldehyde <=> D-arabino-Hex-3-ulose 6-phosphate. Reaction R05338. No gene is listed for this step.
2. D-arabino-Hex-3-ulose 6-phosphate <=> D-Fructose 6-phosphate. Reaction R05339. No gene is listed for this step.
3. D-Fructose 6-phosphate <=> D-Fructose 1,6-bisphosphate. ATP + D-Fructose 6-phosphate <=> ADP + D-Fructose 1,6-bisphosphate (R00756, EC 2.7.1.11). Catalysed by 6-phosphofructokinase 1: B5D82_16995.
4. D-Fructose 1,6-bisphosphate <=> D-Glyceraldehyde 3-phosphate. D-Fructose 1,6-bisphosphate <=> Glycerone phosphate + D-Glyceraldehyde 3-phosphate (R01068, EC 4.1.2.13). Catalysed by fructose-bisphosphate aldolase, class II: B5D82_01425, B5D82_15270.

Further reactions:
- N-Acetyl-L-citrulline => L-Citrulline. N-Acetyl-L-citrulline + H2O <=> Acetate + L-Citrulline (R09107, EC 3.5.1.16). Catalysed by acetylornithine deacetylase: B5D82_09115.
- L-Threonine => 2-Oxobutanoate. L-Threonine <=> 2-Oxobutanoate + Ammonia (R00996, EC 4.3.1.19). Catalysed by threonine dehydratase: ilvA (B5D82_08770).
- L-Methionine => S-Adenosyl-L-methionine. Orthophosphate + Diphosphate + S-Adenosyl-L-methionine <=> ATP + L-Methionine + H2O (R00177, EC 2.5.1.6). Catalysed by S-adenosylmethionine synthetase: B5D82_03970.
- S-Adenosyl-L-homocysteine => S-Ribosyl-L-homocysteine. S-Adenosyl-L-homocysteine + H2O <=> S-Ribosyl-L-homocysteine + Adenine (R00194, EC 3.2.2.9). Catalysed by adenosylhomocysteine nucleosidase: mtnN (B5D82_06755).
- L-Arginine => L-Ornithine + Urea. L-Arginine + H2O <=> L-Ornithine + Urea (R00551, EC 3.5.3.1). Catalysed by arginase: speB (B5D82_10780).
- O-Phospho-L-homoserine => L-Threonine. O-Phospho-L-homoserine + H2O <=> L-Threonine + Orthophosphate (R01466, EC 4.2.3.1). Catalysed by threonine synthase: B5D82_11795.
- L-Arogenate => L-Phenylalanine. L-Arogenate <=> L-Phenylalanine + H2O + CO2 (R00691, EC 4.2.1.51). Catalysed by chorismate mutase / prephenate dehydratase: B5D82_01140.
- D-Ribose 5-phosphate => 5-Phospho-alpha-D-ribose 1-diphosphate. ATP + D-Ribose 5-phosphate <=> AMP + 5-Phospho-alpha-D-ribose 1-diphosphate (R01049, EC 2.7.6.1). Catalysed by ribose-phosphate pyrophosphokinase: B5D82_03685, B5D82_17445.
- N6-(L-1,3-Dicarboxypropyl)-L-lysine => L-Lysine. N6-(L-1,3-Dicarboxypropyl)-L-lysine + NAD+ + H2O <=> L-Lysine + 2-Oxoglutarate + NADH + H+ (R00715, EC 1.5.1.7). Catalysed by saccharopine dehydrogenase (NAD+, L-lysine forming): B5D82_14350.
- 3-Methyl-2-oxobutanoic acid => alpha-Isopropylmalate. alpha-Isopropylmalate + CoA <=> Acetyl-CoA + 3-Methyl-2-oxobutanoic acid + H2O (R01213, EC 2.3.3.13). Catalysed by 2-isopropylmalate synthase: B5D82_12535.
- alpha-Isopropylmalate => (2R,3S)-3-Isopropylmalate. (2R,3S)-3-Isopropylmalate <=> alpha-Isopropylmalate (R10170, EC 4.2.1.33). Catalysed by 3-isopropylmalate/(R)-2-methylmalate dehydratase large subunit: leuC; 3-isopropylmalate/(R)-2-methylmalate dehydratase small subunit: leuD.
- (2R,3S)-3-Isopropylmalate => 4-Methyl-2-oxopentanoate. (2R,3S)-3-Isopropylmalate + NAD+ <=> 4-Methyl-2-oxopentanoate + CO2 + NADH + H+ (R10052, EC 1.1.1.85). Catalysed by 3-isopropylmalate dehydrogenase: leuB.
- L-Aspartate <=> Oxaloacetate. L-Aspartate + 2-Oxoglutarate <=> Oxaloacetate + L-Glutamate (R00355, EC 2.6.1.1). Catalysed by aspartate aminotransferase: B5D82_08870.
- L-Aspartate => L-Asparagine. ATP + L-Aspartate + L-Glutamine + H2O <=> AMP + Diphosphate + L-Asparagine + L-Glutamate (R00578, EC 6.3.5.4). Catalysed by asparagine synthase (glutamine-hydrolysing): asnB (B5D82_18370).
- L-Glutamate => L-Glutamine. ATP + L-Glutamate + Ammonia <=> ADP + Orthophosphate + L-Glutamine (R00253, EC 6.3.1.2). Catalysed by glutamine synthetase: glnA (B5D82_10190), B5D82_13870, B5D82_16445.
- L-Glutamine => L-Glutamate. 2 L-Glutamate + NADP+ <=> L-Glutamine + 2-Oxoglutarate + NADPH + H+ (R00114, EC 1.4.1.13). Catalysed by glutamate synthase (NADPH) large chain: B5D82_06695, B5D82_07250; glutamate synthase (NADPH) small chain: B5D82_06700, gltD (B5D82_07255).
- L-Threonine <=> Glycine. L-Threonine <=> Glycine + Acetaldehyde (R00751, EC 4.1.2.48). Catalysed by threonine aldolase: B5D82_12045.
- Glycine <=> L-Serine. 5,10-Methylenetetrahydrofolate + Glycine + H2O <=> Tetrahydrofolate + L-Serine (R00945, EC 2.1.2.1). Catalysed by glycine hydroxymethyltransferase: glyA (B5D82_00945), glyA (B5D82_04865).
- L-Serine => Pyruvate. L-Serine <=> Pyruvate + Ammonia (R00220, EC 4.3.1.17, 4.3.1.19). Catalysed by L-serine dehydratase: B5D82_04835, B5D82_13800; threonine dehydratase: ilvA.
- 2-Oxoglutarate <=> L-Glutamate. L-Alanine + 2-Oxoglutarate <=> Pyruvate + L-Glutamate (R00258, EC 2.6.1.2). Catalysed by alanine-synthesizing transaminase: B5D82_18745.
- (S)-1-Pyrroline-5-carboxylate => L-Proline. L-Proline + NAD+ <=> (S)-1-Pyrroline-5-carboxylate + NADH + H+ (R01248, EC 1.5.1.2). Catalysed by pyrroline-5-carboxylate reductase: B5D82_03920, B5D82_13840.
- O-Phospho-L-serine => L-Cysteine. O-Phospho-L-serine + Hydrogen sulfide <=> L-Cysteine + Orthophosphate (R07274, EC 2.5.1.47). Catalysed by cysteine synthase: cysK.
- L-Phenylalanine => L-Tyrosine. Tetrahydrobiopterin + L-Phenylalanine + Oxygen <=> Dihydrobiopterin + L-Tyrosine + H2O (R01795, EC 1.14.16.1). Catalysed by phenylalanine-4-hydroxylase: B5D82_03140.
- L-Histidinol => L-Histidine. L-Histidinol + 2 NAD+ + H2O <=> L-Histidine + 2 NADH + 2 H+ (R01158, EC 1.1.1.23). Catalysed by histidinol dehydrogenase: hisD.
- L-Leucine <=> 4-Methyl-2-oxopentanoate. L-Leucine + 2-Oxoglutarate <=> 4-Methyl-2-oxopentanoate + L-Glutamate (R01090, EC 2.6.1.42). Catalysed by branched-chain amino acid aminotransferase: B5D82_08760.

This pathway is Biosynthesis of amino acids - Cognaticolwellia beringensis.
KEGG pathway cber01230
Class: Pathway map

This map presents a modular architecture of the biosynthesis pathways of twenty amino acids, which may be viewed as consisting of the core part and its extensions. The core part is the KEGG module for conversion of three-carbon compounds from glyceraldehyde-3P to pyruvate, together with the pathways around serine and glycine. This KEGG module is the most conserved one in the KEGG MODULE database and is found in almost all the completely sequenced genomes. The extensions are the pathways containing the reaction modules RM001, RM033, RM032, and RM002 for biosynthesis of branched-chain amino acids (left) and basic amino acids (bottom), and the pathways for biosynthesis of histidine and aromatic amino acids (top right). It is interesting to note that the so-called essential amino acids that cannot be synthesized in human and other organisms generally appear in these extensions. Furthermore, the bottom extension of basic amino acids appears to be most divergent containing multiple pathways for lysine biosynthesis and multiple gene sets for arginine biosynthesis.

Modules complete in this genome:
- Valine/isoleucine biosynthesis, pyruvate => valine / 2-oxobutanoate => isoleucine (M00019)
- Serine biosynthesis, glycerate-3P => serine (M00020)
- Cysteine biosynthesis, serine => cysteine (M00021)
- Shikimate pathway, phosphoenolpyruvate + erythrose-4P => chorismate (M00022)
- Tryptophan biosynthesis, chorismate => tryptophan (M00023)
- Histidine biosynthesis, PRPP => histidine (M00026)
- Ornithine biosynthesis, glutamate => ornithine (M00028)
- Citrate cycle, first carbon oxidation, oxaloacetate => 2-oxoglutarate (M00010)
- Glycolysis, core module involving three-carbon compounds (M00002)
- PRPP biosynthesis, ribose-5P => PRPP (M00005)
- Pentose phosphate pathway, non-oxidative phase, fructose-6P => ribose-5P (M00007)
- Proline biosynthesis, glutamate => proline (M00015)
- Lysine biosynthesis, succinyl-DAP pathway, aspartate => lysine (M00016)
- Methionine biosynthesis, aspartate => homoserine => methionine (M00017)
- Threonine biosynthesis, aspartate => homoserine => threonine (M00018)
- Isoleucine biosynthesis, threonine => 2-oxobutanoate => isoleucine (M00570)
- Leucine biosynthesis, 2-oxoisovalerate => 2-oxoisocaproate (M00432)
- Arginine biosynthesis, ornithine => arginine (M00844)
